One subsystem of 1224745.3 (emmamglass/PATHGENN), a genome-scale metabolic model of Clostridioides difficile BJ08: 3 reactions and 6 genes.
The model file names no subsystems; reactions are grouped by the subsystem or pathway that their identifiers have in BiGG, VMH, KEGG or MetaCyc, so a group may be only a fragment of its pathway.
The model names genes by KEGG entries, such as pnp:IJ22_48610. These are probably homologs, not this organism's own genes.

- 2-Hydroxy-6-oxoocta-2,4,7-trienoate + H2O => Acrylate + Oxopent-4-enoate + H+ in the cytosol. 2-Hydroxy-6-oxoocta-2,4,7-trienoate formylhydrolase (EC 3.7.1.9), encoded by pnp:IJ22_48610.
- Acrylamide + H2O => NH3 + Acrylate in the cytosol. Acrylamidase (EC 3.5.1.4), encoded by fbt:D770_25305 or vei:Veis_0353 or lagg:B0E33_10030.
- NH3 + PACT => Benzyl cyanide + 2 H2O + H+ in the cytosol. NIT2 (NITRILASE 2) (EC 3.5.5.1), encoded by lrs:PX52LOC_04805 or cdf:CD630_28420.

Subsystem: Styrene degradation